Propanoate metabolism in Clostridium botulinum H04402 065
Subsystem of AGORA2 Clostridium botulinum H04402 065, a genome-scale metabolic model of Clostridium botulinum H04402 065, version 2.01. It holds 9 reactions and 17 genes.

reaction | equation | compartment | EC | gene rule | PMID
2HBO: 2-Hydroxybutyrate:NAD+ Oxidoreductase | 2-Hydroxybutyrate + NAD+ <-> 2-Oxobutanoate + H+ + NADH | cytosol | 1.1.1.27 | WP_014520589.1 or H04402_RS07855 | -
OBTFL: 2-Oxobutanoate formate lyase | 2-Oxobutanoate + CoA -> Formate + Propanoyl-CoA | cytosol | 2.3.1.54 | H04402_RS10365 or H04402_RS15870 or H04402_RS16035 | -
PTA2: Phosphate acetyltransferase | phosphate + Propanoyl-CoA -> CoA + Propanoyl phosphate | cytosol | 2.3.1.8 | WP_012100398.1 or H04402_RS12120 | -
PPAKr: Propionate kinase | ADP + Propanoyl phosphate <-> ATP + Propionate | cytosol | 2.7.2.1 | H04402_RS12115 or WP_014521266.1 | -
PYRCT: S 2 Methyl 3 oxopropanoyl CoA pyruvate carboxyltransferase | (S)-methylmalonyl-CoA(5-) + Pyruvate <-> Oxaloacetate + Propanoyl-CoA | cytosol | - | WP_014521849.1 or H04402_RS16165 | -
MALCOAPYRCT: Malonyl CoA pyruvate carboxytransferase | Malonyl-CoA + Pyruvate <-> Acetyl-CoA + Oxaloacetate | cytosol | - | H04402_RS16165 or WP_014521849.1 | -
AACOAT: Acetoacetyl Coenzyme A:Acetate Coa-Transferase | Acetoacetate + ATP + CoA -> Acetoacetyl-CoA + AMP + Diphosphate | cytosol | 6.2.1.16 | H04402_RS01700 and unknown gene | -
BFAPT: ATP:branched-chain-fatty-acid 1-phosphotransferase | ATP + H+ + Isobutyrate, 2-Methylpropanoate <-> 2-Methylpropanoyl phosphate + ADP | cytosol | - | WP_014521246.1 or WP_014520693.1 or WP_014521908.1 | -
MMSAD5: 3-Oxopropanoate:NADP+ oxidoreductase (decarboxylating, CoA-acetylating) | CoA + 3-oxopropanoate + NADP+ <-> H+ + Malonyl-CoA + NADPH | cytosol | - | H04402_RS15695 or WP_014521784.1 | -

Genes: WP_014520589.1, H04402_RS07855, H04402_RS01700, WP_014521246.1, WP_014520693.1, WP_014521908.1, H04402_RS16165, WP_014521849.1, H04402_RS15695, WP_014521784.1, H04402_RS10365, H04402_RS15870, H04402_RS16035, H04402_RS12115, WP_014521266.1, WP_012100398.1, H04402_RS12120